AGORA2 Helicobacter pylori Hp H 27: Galactose metabolism
Organism: Helicobacter pylori Hp H 27
4 reactions and 9 genes.
Reactions are grouped by the subsystem they have in other AGORA2 strains.

1. 2-dehydro-3-deoxy-6-phosphogalactonate aldolase (DDPGALA), EC 4.1.2.21
   2-Dehydro-3-deoxy-D-galactonate 6-phosphate <=> Glyceraldehyde 3-phosphate + Pyruvate  (cytoplasm)
   Genes: WP_000850874.1 or AYS45_RS06885 or AYS45_RS00525 or WP_000688901.1

2. UTP-Glucose-1-Phosphate Uridylyltransferase (GALU), EC 2.7.7.9
   D-Glucose 1-phosphate + H+ + UTP <=> Diphosphate + UDPglucose  (cytoplasm)
   Genes: AYS45_RS06075 or WP_000591470.1

3. UDPglucose 4-Epimerase (UDPG4E), EC 5.1.3.2
   UDPglucose <=> UDP-D-galactose(2-)  (cytoplasm)
   Genes: WP_001186050.1 or AYS45_RS02190

4. 1,4-Lactone hydroxyacylhydrolase (LHAH)
   1,4-Lactone + H2O <=> 4-Hydroxyacid + H+  (cytoplasm)
   Genes: WP_000173986.1